lactate fermentation to acetate, CO2 and hydrogen (Desulfovibrionales) in an organism or community that the file does not name
Subsystem of C_comes_ATCC27758 (cumbof/muODE), a genome-scale metabolic model of an organism or community that the file does not name. It holds 3 reactions and 1 gene.

reaction | equation | compartment | EC | gene rule | PMID
rxn00225_c0: ATP:acetate phosphotransferase | ATP + Acetate <-> ADP + Acetylphosphate | cytosol | 2.7.2.1 | NZ_DS499513_1_65 | -
rxn00985_c0: ATP:propanoate phosphotransferase | ATP + Propionate <-> ADP + Propionyl phosphate | cytosol | 2.7.2.15, 2.7.2.1 | NZ_DS499513_1_65 | -
rxn05938_c0: pyruvate ferredoxin oxidoreductase | CO2 + H+ + Acetyl-CoA + 2 Reducedferredoxin <-> Pyruvate + CoA + 2 Oxidizedferredoxin | cytosol | 1.2.7.1 | - | -